Cardiolipin Biosynthesis CL(18:1(9Z)/20:3(11Z,14Z,17Z)/20:2(11Z,14Z)/22:5(7Z,10Z,13Z,16Z,19Z)) (SMP0215449)

Organism: Homo sapiens
Category: Metabolic

Description
Cardiolipin (CL) is an important component of the inner mitochondrial membrane where it constitutes about 20% of the total lipid composition. It is essential for the optimal function of numerous enzymes that are involved in mitochondrial energy metabolism (Wikipedia). Cardiolipin biosynthesis occurs mainly in the mitochondria, but there also exists an alternative synthesis route for CDP-diacylglycerol that takes place in the endoplasmic reticulum. This second route may supplement this pathway. All membrane-localized enzymes are coloured dark green in the image. First, dihydroxyacetone phosphate (or glycerone phosphate) from glycolysis is used by the cytosolic enzyme glycerol-3-phosphate dehydrogenase [NAD(+)] to synthesize sn-glycerol 3-phosphate. Second, the mitochondrial outer membrane enzyme glycerol-3-phosphate acyltransferase esterifies an acyl-group to the sn-1 position of sn-glycerol 3-phosphate to form 1-acyl-sn-glycerol 3-phosphate (lysophosphatidic acid or LPA). Third, the enzyme 1-acyl-sn-glycerol-3-phosphate acyltransferase converts LPA into phosphatidic acid (PA or 1,2-diacyl-sn-glycerol 3-phosphate) by esterifying an acyl-group to the sn-2 position of the glycerol backbone. PA is then transferred to the inner mitochondrial membrane to continue cardiolipin synthesis. Fourth, magnesium-dependent phosphatidate cytidylyltransferase catalyzes the conversion of PA into CDP-diacylglycerol. Fifth, CDP-diacylglycerol--glycerol-3-phosphate 3-phosphatidyltransferase synthesizes phosphatidylglycerophosphate (PGP). Sixth, phosphatidylglycerophosphatase and protein-tyrosine phosphatase dephosphorylates PGP to form phosphatidylglycerol (PG). Last, cardiolipin synthase catalyzes the synthesis of cardiolipin by transferring a phosphatidyl group from a second CDP-diacylglycerol to PG. It requires a divalent metal cation cofactor.

Reactions among these elements
1. Dihydroxyacetone phosphate + NADH => Glycerol 3-phosphate + NAD; catalyst: Glycerol-3-phosphate dehydrogenase [NAD(+)], cytoplasmic (GPD1)
2. Oleoyl-CoA + Glycerol 3-phosphate => Coenzyme A + LysoPA(18:1(9Z)/0:0); catalyst: Glycerol-3-phosphate acyltransferase (GPAM), glycerol-3-phosphate acyltransferase

Proteins
Glycerol-3-phosphate dehydrogenase [NAD(+)], cytoplasmic (GPD1, P21695); 1-Acyl-sn-glycerol-3-phosphate acyltransferase epsilon (AGPAT5, Q9NUQ2); Phosphatidate cytidylyltransferase 2 (CDS2, O95674); CDP-diacylglycerol--glycerol-3-phosphate 3-phosphatidyltransferase, mitochondrial (PGS1, Q32NB8); Phosphatidylglycerophosphatase and protein-tyrosine phosphatase 1 (PTPMT1, Q8WUK0); Cardiolipin synthase (CRLS1, Q9UJA2); Glycerol-3-phosphate acyltransferase

Genes in the diagram
GPAM

Metabolites
Coenzyme A; Cytidine monophosphate; Cytidine triphosphate; Dihydroxyacetone phosphate; Eicosatrienoyl-CoA; Glycerol 3-phosphate; Hydrogen Ion; LysoPA(18:1(9Z)/0:0); NAD; NADH; Oleoyl-CoA; PG(16:0/16:0); Phosphate; Pyrophosphate; Water

References
PMID 16678169, PMID 21173190, PMID 22409430, PMID 16460752, PMID 24549054, PMID 7772607, PMID 14702039, PMID 17974005